AGORA2 Escherichia coli KTE57: Transport, periplasmatic (part 4 of 5)
Organism: Escherichia coli KTE57
1137 reactions.

680. potassium diffusion extracellular to periplasm
   potassium [extracellular space] <=> potassium [periplasm]

681. potassium transport via uniport reversible (facilitated diffusion), periplasmatic
   potassium [periplasm] <=> potassium [cytosol]

682. potassium proton antiporter irreversible, periplasmatic
   H+ [periplasm] + potassium [cytosol] => H+ [cytosol] + potassium [periplasm]

683. Lactulose diffusion extracellular to periplasm
   Lactulose [extracellular space] <=> Lactulose [periplasm]

684. Lactulose transport via proton symport, periplasmatic
   H+ [periplasm] + Lactulose [periplasm] <=> H+ [cytosol] + Lactulose [cytosol]

685. D-lactate diffusion extracellular to periplasm
   D-lactate [extracellular space] <=> D-lactate [periplasm]

686. D-Lactate Transport via Proton Symport, periplasmatic
   H+ [periplasm] + D-lactate [periplasm] <=> H+ [cytosol] + D-lactate [cytosol]

687. L-lactate diffusion extracellular to periplasm
   L-lactate [extracellular space] <=> L-lactate [periplasm]

688. L-Lactate Reversible Transport via Proton Symport, periplasmatic
   H+ [periplasm] + L-lactate [periplasm] <=> H+ [cytosol] + L-lactate [cytosol]

689. Lactose diffusion extracellular to periplasm
   Lactose [extracellular space] <=> Lactose [periplasm]

690. lactose transport via ABC system (import), periplasmatic
   ATP [cytosol] + H2O [cytosol] + Lactose [periplasm] => ADP [cytosol] + H+ [cytosol] + Lactose [cytosol] + phosphate [cytosol]

691. Lactose transport via proton symport, periplasmatic
   H+ [periplasm] + Lactose [periplasm] <=> H+ [cytosol] + Lactose [cytosol]

692. L-cysteate(1-) diffusion extracellular to periplasm
   L-cysteate(1-) [extracellular space] <=> L-cysteate(1-) [periplasm]

693. L-cysteate transport via ABC system, periplasmatic
   L-cysteate(1-) [periplasm] + ATP [cytosol] + H2O [cytosol] => L-cysteate(1-) [cytosol] + ADP [cytosol] + H+ [cytosol] + phosphate [cytosol]

694. L-leucine diffusion extracellular to periplasm
   L-leucine [extracellular space] <=> L-leucine [periplasm]

695. L-leucine transport via ABC system, periplasmatic
   ATP [cytosol] + H2O [cytosol] + L-leucine [periplasm] => ADP [cytosol] + H+ [cytosol] + L-leucine [cytosol] + phosphate [cytosol]

696. L-leucine reversible transport via proton symport, periplasmatic
   H+ [periplasm] + L-leucine [periplasm] <=> H+ [cytosol] + L-leucine [cytosol]

697. Transport of L-Leucine via Sodium Symport, periplasmatic
   L-leucine [periplasm] + Sodium [periplasm] => L-leucine [cytosol] + Sodium [cytosol]

698. beta-glucuronidase reaction product export Losartan-E3174/ losartan-M6, periplasmatic
   Losartan-E3174/ losartan-M6 [cytosol] => Losartan-E3174/ losartan-M6 [periplasm]

699. Losartan-E3174/ losartan-M6 diffusion extracellular to periplasm
   Losartan-E3174/ losartan-M6 [extracellular space] <=> Losartan-E3174/ losartan-M6 [periplasm]

700. Losartan-N1-glucuronide diffusion extracellular to periplasm
   Losartan-N1-glucuronide [extracellular space] <=> Losartan-N1-glucuronide [periplasm]

701. Glucuronate transport in via proton symport Losartan-N1-glucuronide, periplasmatic
   H+ [periplasm] + Losartan-N1-glucuronide [periplasm] => H+ [cytosol] + Losartan-N1-glucuronide [cytosol]

702. Losartan-M4 (glucuronide derivative) diffusion extracellular to periplasm
   Losartan-M4 (glucuronide derivative) [extracellular space] <=> Losartan-M4 (glucuronide derivative) [periplasm]

703. Glucuronate transport in via proton symport Losartan-M4 (glucuronide derivative), periplasmatic
   H+ [periplasm] + Losartan-M4 (glucuronide derivative) [periplasm] => H+ [cytosol] + Losartan-M4 (glucuronide derivative) [cytosol]

704. Losartan-N2-glucuronide / Losartan-M7 diffusion extracellular to periplasm
   Losartan-N2-glucuronide / Losartan-M7 [extracellular space] <=> Losartan-N2-glucuronide / Losartan-M7 [periplasm]

705. Glucuronate transport in via proton symport Losartan-N2-glucuronide / Losartan-M7, periplasmatic
   H+ [periplasm] + Losartan-N2-glucuronide / Losartan-M7 [periplasm] => H+ [cytosol] + Losartan-N2-glucuronide / Losartan-M7 [cytosol]

706. beta-glucuronidase reaction product export Losartan, periplasmatic
   Losartan [cytosol] => Losartan [periplasm]

707. Losartan diffusion extracellular to periplasm
   Losartan [extracellular space] <=> Losartan [periplasm]

708. Glycodeoxycholic Acid diffusion extracellular to periplasm
   Glycodeoxycholic Acid [extracellular space] <=> Glycodeoxycholic Acid [periplasm]

709. Maltohexaose diffusion extracellular to periplasm
   Maltohexaose [extracellular space] <=> Maltohexaose [periplasm]

710. maltohexaose transport via ABC system, periplasmatic
   ATP [cytosol] + H2O [cytosol] + Maltohexaose [periplasm] => ADP [cytosol] + H+ [cytosol] + Maltohexaose [cytosol] + phosphate [cytosol]

711. maltotriose diffusion extracellular to periplasm
   maltotriose [extracellular space] <=> maltotriose [periplasm]

712. Maltotriose transport via ABC system, periplasmatic, EC 3.6.3
   ATP [cytosol] + H2O [cytosol] + maltotriose [periplasm] => ADP [cytosol] + H+ [cytosol] + maltotriose [cytosol] + phosphate [cytosol]

713. Maltose diffusion extracellular to periplasm
   Maltose [extracellular space] <=> Maltose [periplasm]

714. maltose transport via ABC system, periplasmatic, EC 3.6.3.19
   ATP [cytosol] + H2O [cytosol] + Maltose [periplasm] => ADP [cytosol] + H+ [cytosol] + Maltose [cytosol] + phosphate [cytosol]

715. maltose transport via PEP:Pyr PTS, periplasmatic
   Maltose [periplasm] + Phosphoenolpyruvate [cytosol] => Maltose 6-phosphate [cytosol] + Pyruvate [cytosol]

716. (S)-malate(2-) diffusion extracellular to periplasm
   L-malate [extracellular space] <=> L-malate [periplasm]

717. Malate transport via proton symport (2 H), periplasmatic
   2 H+ [periplasm] + L-malate [periplasm] => 2 H+ [cytosol] + L-malate [cytosol]

718. L-malate reversible transport via proton symport, periplasmatic
   H+ [periplasm] + L-malate [periplasm] <=> H+ [cytosol] + L-malate [cytosol]

719. D-Mannose 6-phosphate diffusion extracellular to periplasm
   D-Mannose 6-phosphate [extracellular space] <=> D-Mannose 6-phosphate [periplasm]

720. Mannose-6-phosphate transport via phosphate antiport, periplasmatic
   D-Mannose 6-phosphate [periplasm] + 2 phosphate [cytosol] => D-Mannose 6-phosphate [cytosol] + 2 phosphate [periplasm]

721. mannotriose (beta-1,4) diffusion extracellular to periplasm
   mannotriose (beta-1,4) [extracellular space] <=> mannotriose (beta-1,4) [periplasm]

722. mannotriose transport via ABC transporter, periplasmatic
   ATP [cytosol] + H2O [cytosol] + mannotriose (beta-1,4) [periplasm] => ADP [cytosol] + H+ [cytosol] + mannotriose (beta-1,4) [cytosol] + phosphate [cytosol]

723. D-Mannose diffusion extracellular to periplasm
   D-Mannose [extracellular space] <=> D-Mannose [periplasm]

724. mannose transport via ABC transporter, periplasmatic
   ATP [cytosol] + H2O [cytosol] + D-Mannose [periplasm] => ADP [cytosol] + H+ [cytosol] + D-Mannose [cytosol] + phosphate [cytosol]

725. D-mannose transport via PEP:Pyr PTS, periplasmatic
   D-Mannose [periplasm] + Phosphoenolpyruvate [cytosol] => D-Mannose 6-phosphate [cytosol] + Pyruvate [cytosol]

726. Midazolam-Glucuronide diffusion extracellular to periplasm
   Midazolam-Glucuronide [extracellular space] <=> Midazolam-Glucuronide [periplasm]

727. Glucuronate transport in via proton symport Midazolam-glucuronide, periplasmatic
   H+ [periplasm] + Midazolam-Glucuronide [periplasm] => H+ [cytosol] + Midazolam-Glucuronide [cytosol]

728. Midazolam Glucuronide diffusion extracellular to periplasm
   Midazolam Glucuronide [extracellular space] <=> Midazolam Glucuronide [periplasm]

729. Glucuronate transport in via proton symport Midazolam Glucuronide, periplasmatic
   H+ [periplasm] + Midazolam Glucuronide [periplasm] => H+ [cytosol] + Midazolam Glucuronide [cytosol]

730. beta-glucuronidase reaction product export Midazolam, periplasmatic
   Midazolam [cytosol] => Midazolam [periplasm]

731. Midazolam diffusion extracellular to periplasm
   Midazolam [extracellular space] <=> Midazolam [periplasm]

732. methanol diffusion extracellular to periplasm
   methanol [extracellular space] <=> methanol [periplasm]

733. Methanol Diffusion, periplasmatic
   methanol [periplasm] <=> methanol [cytosol]

734. L-methionyl-L-alanine diffusion extracellular to periplasm
   L-methionyl-L-alanine [extracellular space] <=> L-methionyl-L-alanine [periplasm]

735. L-methionyl-L-alanine transport via ABC system, periplasmatic
   ATP [cytosol] + H2O [cytosol] + L-methionyl-L-alanine [periplasm] => ADP [cytosol] + H+ [cytosol] + L-methionyl-L-alanine [cytosol] + phosphate [cytosol]

736. L-methionine-R-sulfoxide diffusion extracellular to periplasm
   L-methionine-R-sulfoxide [extracellular space] <=> L-methionine-R-sulfoxide [periplasm]

737. L-methionine R-oxide transport via ABC system, periplasmatic
   ATP [cytosol] + H2O [cytosol] + L-methionine-R-sulfoxide [periplasm] => ADP [cytosol] + H+ [cytosol] + L-methionine-R-sulfoxide [cytosol] + phosphate [cytosol]

738. L-Methionine Sulfoxide diffusion extracellular to periplasm
   L-Methionine Sulfoxide [extracellular space] <=> L-Methionine Sulfoxide [periplasm]

739. L-methionine S-oxide transport via ABC system, periplasmatic
   ATP [cytosol] + H2O [cytosol] + L-Methionine Sulfoxide [periplasm] => ADP [cytosol] + H+ [cytosol] + L-Methionine Sulfoxide [cytosol] + phosphate [cytosol]

740. D-Methionine diffusion extracellular to periplasm
   D-Methionine [extracellular space] <=> D-Methionine [periplasm]

741. D-methionine transport via ABC system, periplasmatic
   ATP [cytosol] + H2O [cytosol] + D-Methionine [periplasm] => ADP [cytosol] + H+ [cytosol] + D-Methionine [cytosol] + phosphate [cytosol]

742. L-methionine diffusion extracellular to periplasm
   L-methionine [extracellular space] <=> L-methionine [periplasm]

743. L-methionine transport via ABC system, periplasmatic
   ATP [cytosol] + H2O [cytosol] + L-methionine [periplasm] => ADP [cytosol] + H+ [cytosol] + L-methionine [cytosol] + phosphate [cytosol]

744. magnesium diffusion extracellular to periplasm
   magnesium [extracellular space] <=> magnesium [periplasm]

745. magnesium transport via ABC system, periplasmatic
   ATP [cytosol] + H2O [cytosol] + magnesium [periplasm] => ADP [cytosol] + H+ [cytosol] + magnesium [cytosol] + phosphate [cytosol]

746. magnesium transport in/out via permease (no H+), periplasmatic
   magnesium [cytosol] <=> magnesium [periplasm]

747. Misonidazole Glucuronide diffusion extracellular to periplasm
   Misonidazole Glucuronide [extracellular space] <=> Misonidazole Glucuronide [periplasm]

748. Glucuronate transport in via proton symport Misonidazole Glucuronide, periplasmatic
   H+ [periplasm] + Misonidazole Glucuronide [periplasm] => H+ [cytosol] + Misonidazole Glucuronide [cytosol]

749. beta-glucuronidase reaction product export Misonidazole, periplasmatic
   Misonidazole [cytosol] => Misonidazole [periplasm]

750. Misonidazole diffusion extracellular to periplasm
   Misonidazole [extracellular space] <=> Misonidazole [periplasm]

751. Menaquinone Secretion/ Uptake (Menaquinone 8), periplasmatic
   Menaquinone 8 [cytosol] <=> Menaquinone 8 [periplasm]

752. Menaquinone 8 diffusion extracellular to periplasm
   Menaquinone 8 [extracellular space] <=> Menaquinone 8 [periplasm]

753. Mn2+ diffusion extracellular to periplasm
   Mn2+ [extracellular space] <=> Mn2+ [periplasm]

754. manganese transport via ABC system, periplasmatic
   ATP [cytosol] + H2O [cytosol] + Mn2+ [periplasm] => ADP [cytosol] + H+ [cytosol] + Mn2+ [cytosol] + phosphate [cytosol]

755. manganese transport in via proton symport, periplasmatic
   H+ [periplasm] + Mn2+ [periplasm] => H+ [cytosol] + Mn2+ [cytosol]

756. D-Mannitol diffusion extracellular to periplasm
   D-Mannitol [extracellular space] <=> D-Mannitol [periplasm]

757. mannitol transport via PEP:Pyr PTS, periplasmatic
   D-Mannitol [periplasm] + Phosphoenolpyruvate [cytosol] => D-Mannitol 1-phosphate [cytosol] + Pyruvate [cytosol]

758. 3-(n-Morpholino)Propanesulfonic Acid diffusion extracellular to periplasm
   3-(n-Morpholino)Propanesulfonic Acid [extracellular space] <=> 3-(n-Morpholino)Propanesulfonic Acid [periplasm]

759. MOPS transport via ABC system, periplasmatic
   ATP [cytosol] + H2O [cytosol] + 3-(n-Morpholino)Propanesulfonic Acid [periplasm] => ADP [cytosol] + H+ [cytosol] + 3-(n-Morpholino)Propanesulfonic Acid [cytosol] + phosphate [cytosol]

760. Menaquinone 7 secretion, periplasmatic
   Menaquinone 7 [cytosol] => Menaquinone 7 [periplasm]

761. Menaquinone 7 diffusion extracellular to periplasm
   Menaquinone 7 [extracellular space] <=> Menaquinone 7 [periplasm]

762. Morphine 3-Glucuronide diffusion extracellular to periplasm
   Morphine 3-Glucuronide [extracellular space] <=> Morphine 3-Glucuronide [periplasm]

763. Glucuronate transport in via proton symport Morphine 3-Glucuronide, periplasmatic
   H+ [periplasm] + Morphine 3-Glucuronide [periplasm] => H+ [cytosol] + Morphine 3-Glucuronide [cytosol]

764. Morphine 6-Glucuronide diffusion extracellular to periplasm
   Morphine 6-Glucuronide [extracellular space] <=> Morphine 6-Glucuronide [periplasm]

765. Glucuronate transport in via proton symport Morphine 6-Glucuronide, periplasmatic
   H+ [periplasm] + Morphine 6-Glucuronide [periplasm] => H+ [cytosol] + Morphine 6-Glucuronide [cytosol]

766. beta-glucuronidase reaction product export Morphine, periplasmatic
   Morphine [cytosol] => Morphine [periplasm]

767. Morphine diffusion extracellular to periplasm
   Morphine [extracellular space] <=> Morphine [periplasm]

768. methanesulfonate diffusion extracellular to periplasm
   methanesulfonate [extracellular space] <=> methanesulfonate [periplasm]

769. methanesulfonate transport via ABC system (periplasm), periplasmatic
   ATP [cytosol] + H2O [cytosol] + methanesulfonate [periplasm] => ADP [cytosol] + H+ [cytosol] + methanesulfonate [cytosol] + phosphate [cytosol]

770. Transport of Thf, Extracellular , periplasmatic
   5-Methyltetrahydrofolate [cytosol] => 5-Methyltetrahydrofolate [periplasm]

771. Metronidazole Beta-D-Glucuronide diffusion extracellular to periplasm
   Metronidazole Beta-D-Glucuronide [extracellular space] <=> Metronidazole Beta-D-Glucuronide [periplasm]

772. Glucuronate transport in via proton symport Metronidazole Beta-D-Glucuronide, periplasmatic
   H+ [periplasm] + Metronidazole Beta-D-Glucuronide [periplasm] => H+ [cytosol] + Metronidazole Beta-D-Glucuronide [cytosol]

773. beta-glucuronidase reaction product export Metronidazole, periplasmatic
   Metronidazole [cytosol] => Metronidazole [periplasm]

774. Metronidazole diffusion extracellular to periplasm
   Metronidazole [extracellular space] <=> Metronidazole [periplasm]

775. Sodium diffusion extracellular to periplasm
   Sodium [extracellular space] <=> Sodium [periplasm]

776. Nicotinic acid transport by proton symport reversible, periplasmatic
   H+ [cytosol] + Nicotinate [cytosol] <=> H+ [periplasm] + Nicotinate [periplasm]

777. Nicotinate diffusion extracellular to periplasm
   Nicotinate [extracellular space] <=> Nicotinate [periplasm]

778. Sodium Proton Antiporter (H:Na Is 1:1), periplasmatic
   H+ [periplasm] + Sodium [cytosol] <=> H+ [cytosol] + Sodium [periplasm]

779. Nicotinamide transport by proton symport reversible, periplasmatic
   H+ [cytosol] + Nicotinamide [cytosol] <=> H+ [periplasm] + Nicotinamide [periplasm]

780. Nicotinamide diffusion extracellular to periplasm
   Nicotinamide [extracellular space] <=> Nicotinamide [periplasm]

781. Transport of Ammonium ion, periplasmatic
   Ammonium [periplasm] <=> Ammonium [cytosol]

782. Ammonium diffusion extracellular to periplasm
   Ammonium [extracellular space] <=> Ammonium [periplasm]

783. NMN diffusion extracellular to periplasm
   NMN [extracellular space] <=> NMN [periplasm]

784. NMN permease, periplasmatic
   NMN [periplasm] => NMN [cytosol]

785. Nitrite diffusion extracellular to periplasm
   Nitrite [extracellular space] <=> Nitrite [periplasm]

786. nitrite transport in via proton symport, irreversible, periplasmatic
   H+ [periplasm] + Nitrite [periplasm] => H+ [cytosol] + Nitrite [cytosol]

787. nitrate transport in via nitrite antiport, periplasmatic
   Nitrite [cytosol] + Nitrate [periplasm] => Nitrite [periplasm] + Nitrate [cytosol]

788. Nitrate diffusion extracellular to periplasm
   Nitrate [extracellular space] <=> Nitrate [periplasm]

789. nitrate transport via ABC system, periplasmatic, EC 3.6.3.26
   ATP [cytosol] + H2O [cytosol] + Nitrate [periplasm] => ADP [cytosol] + H+ [cytosol] + Nitrate [cytosol] + phosphate [cytosol]

790. nitrate transport in via proton symport, periplasmatic
   H+ [periplasm] + Nitrate [periplasm] => H+ [cytosol] + Nitrate [cytosol]

791. Nisoldipine (M5) Glucuronide diffusion extracellular to periplasm
   Nisoldipine (M5) Glucuronide [extracellular space] <=> Nisoldipine (M5) Glucuronide [periplasm]

792. Glucuronate transport in via proton symport Nisoldipine (M5) Glucuronide, periplasmatic
   H+ [periplasm] + Nisoldipine (M5) Glucuronide [periplasm] => H+ [cytosol] + Nisoldipine (M5) Glucuronide [cytosol]

793. beta-glucuronidase reaction product export Nisoldipine (M5), periplasmatic
   Nisoldipine (M5) [cytosol] => Nisoldipine (M5) [periplasm]

794. Nisoldipine (M5) diffusion extracellular to periplasm
   Nisoldipine (M5) [extracellular space] <=> Nisoldipine (M5) [periplasm]

795. Norverapamil Glucuronide diffusion extracellular to periplasm
   Norverapamil Glucuronide [extracellular space] <=> Norverapamil Glucuronide [periplasm]

796. Glucuronate transport in via proton symport Norverapamil Glucuronide, periplasmatic
   H+ [periplasm] + Norverapamil Glucuronide [periplasm] => H+ [cytosol] + Norverapamil Glucuronide [cytosol]

797. Norverapamil diffusion extracellular to periplasm
   Norverapamil [extracellular space] <=> Norverapamil [periplasm]

798. N-Hydroxylated Phenacetin Glucuronide diffusion extracellular to periplasm
   N-Hydroxylated Phenacetin Glucuronide [extracellular space] <=> N-Hydroxylated Phenacetin Glucuronide [periplasm]

799. Glucuronate transport in via proton symport N-Hydroxylated Phenacetin Glucuronide, periplasmatic
   N-Hydroxylated Phenacetin Glucuronide [periplasm] + H+ [periplasm] => N-Hydroxylated Phenacetin Glucuronide [cytosol] + H+ [cytosol]

800. beta-glucuronidase reaction product export N-Hydroxylated Phenacetin, periplasmatic
   N-Hydroxylated Phenacetin [cytosol] => N-Hydroxylated Phenacetin [periplasm]

801. N-Hydroxylated Phenacetin diffusion extracellular to periplasm
   N-Hydroxylated Phenacetin [extracellular space] <=> N-Hydroxylated Phenacetin [periplasm]

802. O2 transport in via diffusion, periplasmatic
   O2 [periplasm] => O2 [cytosol]

803. O2 diffusion extracellular to periplasm
   O2 [extracellular space] <=> O2 [periplasm]

804. octadecanoate (n-C18:0) diffusion extracellular to periplasm
   octadecanoate (n-C18:0) [extracellular space] <=> octadecanoate (n-C18:0) [periplasm]

805. Octadecanoate transport via proton symport, periplasmatic
   H+ [periplasm] + octadecanoate (n-C18:0) [periplasm] => H+ [cytosol] + octadecanoate (n-C18:0) [cytosol]

806. O-Desmethylepigalantamine Glucuronide diffusion extracellular to periplasm
   O-Desmethylepigalantamine Glucuronide [extracellular space] <=> O-Desmethylepigalantamine Glucuronide [periplasm]

807. Glucuronate transport in via proton symport O-Desmethylepigalantamine Glucuronide, periplasmatic
   H+ [periplasm] + O-Desmethylepigalantamine Glucuronide [periplasm] => H+ [cytosol] + O-Desmethylepigalantamine Glucuronide [cytosol]

808. beta-glucuronidase reaction product export O-Desmethylepigalantamine, periplasmatic
   O-Desmethylepigalantamine [cytosol] => O-Desmethylepigalantamine [periplasm]

809. O-Desmethylepigalantamine diffusion extracellular to periplasm
   O-Desmethylepigalantamine [extracellular space] <=> O-Desmethylepigalantamine [periplasm]

810. O-Desmethylgalantamine Glucuronide diffusion extracellular to periplasm
   O-Desmethylgalantamine Glucuronide [extracellular space] <=> O-Desmethylgalantamine Glucuronide [periplasm]

811. Glucuronate transport in via proton symport O-Desmethylgalantamine Glucuronide, periplasmatic
   H+ [periplasm] + O-Desmethylgalantamine Glucuronide [periplasm] => H+ [cytosol] + O-Desmethylgalantamine Glucuronide [cytosol]

812. beta-glucuronidase reaction product export O-Desmethylgalantamine, periplasmatic
   O-Desmethylgalantamine [cytosol] => O-Desmethylgalantamine [periplasm]

813. O-Desmethylgalantamine diffusion extracellular to periplasm
   O-Desmethylgalantamine [extracellular space] <=> O-Desmethylgalantamine [periplasm]

814. Etravarine Monohydroxylated Glucuronide (M7) diffusion extracellular to periplasm
   Etravarine Monohydroxylated Glucuronide (M7) [extracellular space] <=> Etravarine Monohydroxylated Glucuronide (M7) [periplasm]

815. Glucuronate transport in via proton symport Etravarine Monohydroxylated Glucuronide (M7), periplasmatic
   H+ [periplasm] + Etravarine Monohydroxylated Glucuronide (M7) [periplasm] => H+ [cytosol] + Etravarine Monohydroxylated Glucuronide (M7) [cytosol]

816. beta-glucuronidase reaction product export Etravarine Monohydroxylated (M1  M2  M3), periplasmatic
   Etravarine Monohydroxylated (M1, M2, M3) [cytosol] => Etravarine Monohydroxylated (M1, M2, M3) [periplasm]

817. Etravarine Monohydroxylated (M1, M2, M3) diffusion extracellular to periplasm
   Etravarine Monohydroxylated (M1, M2, M3) [extracellular space] <=> Etravarine Monohydroxylated (M1, M2, M3) [periplasm]

818. Phenobarbital O-Glucuronide diffusion extracellular to periplasm
   Phenobarbital O-Glucuronide [extracellular space] <=> Phenobarbital O-Glucuronide [periplasm]

819. Glucuronate transport in via proton symport Phenobarbital O-Glucuronide, periplasmatic
   H+ [periplasm] + Phenobarbital O-Glucuronide [periplasm] => H+ [cytosol] + Phenobarbital O-Glucuronide [cytosol]

820. beta-glucuronidase reaction product export P-Hydroxyphenobarbital, periplasmatic
   P-Hydroxyphenobarbital [cytosol] => P-Hydroxyphenobarbital [periplasm]

821. P-Hydroxyphenobarbital diffusion extracellular to periplasm
   P-Hydroxyphenobarbital [extracellular space] <=> P-Hydroxyphenobarbital [periplasm]

822. Oxalate secretion by diffusion, periplasmatic
   oxalate(2-) [cytosol] => oxalate(2-) [periplasm]

823. oxalate(2-) diffusion extracellular to periplasm
   oxalate(2-) [extracellular space] <=> oxalate(2-) [periplasm]

824. phenylacetate diffusion extracellular to periplasm
   phenylacetate [extracellular space] <=> phenylacetate [periplasm]

825. phenylacetate transport in via proton symporter, periplasmatic
   H+ [periplasm] + phenylacetate [periplasm] <=> H+ [cytosol] + phenylacetate [cytosol]

826. Lead diffusion extracellular to periplasm
   Lead [extracellular space] <=> Lead [periplasm]

827. Lead (Pb+2) ABC transporter, periplasmatic
   ATP [cytosol] + H2O [cytosol] + Lead [cytosol] => ADP [cytosol] + H+ [cytosol] + Lead [periplasm] + phosphate [cytosol]

828. p-Cresol diffusion extracellular to periplasm
   p-Cresol [extracellular space] <=> p-Cresol [periplasm]

829. p-cresol transport via proton symport, periplasmatic
   H+ [periplasm] + p-Cresol [periplasm] <=> H+ [cytosol] + p-Cresol [cytosol]

830. Protoheme diffusion extracellular to periplasm
   Protoheme [extracellular space] <=> Protoheme [periplasm]

831. Heme transport via ABC system, periplasmatic
   ATP [cytosol] + H2O [cytosol] + Protoheme [periplasm] => ADP [cytosol] + H+ [cytosol] + Protoheme [cytosol] + phosphate [cytosol]

832. L-phenylalanine diffusion extracellular to periplasm
   L-phenylalanine [extracellular space] <=> L-phenylalanine [periplasm]

833. L-phenylalanine transport via proton symport, periplasmatic
   H+ [periplasm] + L-phenylalanine [periplasm] => H+ [cytosol] + L-phenylalanine [cytosol]

834. Transport of L-Phenylalanine  via Diffusion, periplasmatic
   L-phenylalanine [periplasm] <=> L-phenylalanine [cytosol]

835. 3-(3-Hydroxyphenyl)Propionate Glucuronide diffusion extracellular to periplasm
   3-(3-Hydroxyphenyl)Propionate Glucuronide [extracellular space] <=> 3-(3-Hydroxyphenyl)Propionate Glucuronide [periplasm]

836. Glucuronate transport in via proton symport 3-(3-Hydroxyphenyl)Propionate Glucuronide, periplasmatic
   H+ [periplasm] + 3-(3-Hydroxyphenyl)Propionate Glucuronide [periplasm] => H+ [cytosol] + 3-(3-Hydroxyphenyl)Propionate Glucuronide [cytosol]

837. beta-glucuronidase reaction product export 3-(3-hydroxyphenyl)propionate, periplasmatic
   p-hydroxyphenylpropionic acid [cytosol] => p-hydroxyphenylpropionic acid [periplasm]

838. p-hydroxyphenylpropionic acid diffusion extracellular to periplasm
   p-hydroxyphenylpropionic acid [extracellular space] <=> p-hydroxyphenylpropionic acid [periplasm]

839. Phenacetin Glucuronide diffusion extracellular to periplasm
   Phenacetin Glucuronide [extracellular space] <=> Phenacetin Glucuronide [periplasm]

840. Glucuronate transport in via proton symport Phenacetin Glucuronide, periplasmatic
   H+ [periplasm] + Phenacetin Glucuronide [periplasm] => H+ [cytosol] + Phenacetin Glucuronide [cytosol]

841. Pimelate diffusion extracellular to periplasm
   Pimelate [extracellular space] <=> Pimelate [periplasm]

842. pimelate transport via diffusion, reversible, periplasmatic
   Pimelate [periplasm] <=> Pimelate [cytosol]

843. phosphate transport via ABC system, periplasmatic
   ATP [cytosol] + H2O [cytosol] + phosphate [periplasm] => ADP [cytosol] + H+ [cytosol] + 2 phosphate [cytosol]

844. PIt6b irreversible, periplasmatic
   H+ [periplasm] + phosphate [periplasm] => H+ [cytosol] + phosphate [cytosol]

845. PIt7ir, periplasmatic
   3 Sodium [periplasm] + phosphate [periplasm] => 3 Sodium [cytosol] + phosphate [cytosol]

846. hydrogenphosphate diffusion extracellular to periplasm
   phosphate [extracellular space] <=> phosphate [periplasm]

847. (R)-Pantothenate diffusion extracellular to periplasm
   (R)-Pantothenate [extracellular space] <=> (R)-Pantothenate [periplasm]

848. Pantothenate sodium symporter, periplasmatic
   Sodium [periplasm] + (R)-Pantothenate [periplasm] => Sodium [cytosol] + (R)-Pantothenate [cytosol]

849. Propionate transport via proton symport reversible, periplasmatic
   H+ [cytosol] + Propionate [cytosol] <=> H+ [periplasm] + Propionate [periplasm]

850. propionate diffusion extracellular to periplasm
   Propionate [extracellular space] <=> Propionate [periplasm]

851. Diphosphate exporter, periplasmatic
   Diphosphate [cytosol] => Diphosphate [periplasm]

852. Diphosphate diffusion extracellular to periplasm
   Diphosphate [extracellular space] <=> Diphosphate [periplasm]

853. Phenylpropanoate diffusion extracellular to periplasm
   Phenylpropanoate [extracellular space] <=> Phenylpropanoate [periplasm]

854. 3-phenylpropionate transport via proton symport, reversible, periplasmatic
   H+ [periplasm] + Phenylpropanoate [periplasm] <=> H+ [cytosol] + Phenylpropanoate [cytosol]

855. Probenecid Acyl Beta-D-Glucuronide diffusion extracellular to periplasm
   Probenecid Acyl Beta-D-Glucuronide [extracellular space] <=> Probenecid Acyl Beta-D-Glucuronide [periplasm]

856. Glucuronate transport in via proton symport Probenecid Acyl Beta-D-Glucuronide, periplasmatic
   H+ [periplasm] + Probenecid Acyl Beta-D-Glucuronide [periplasm] => H+ [cytosol] + Probenecid Acyl Beta-D-Glucuronide [cytosol]

857. beta-glucuronidase reaction product export Probenecid, periplasmatic
   Probenecid [cytosol] => Probenecid [periplasm]

858. Probenecid diffusion extracellular to periplasm
   Probenecid [extracellular space] <=> Probenecid [periplasm]

859. Prontosil Glucuronide diffusion extracellular to periplasm
   Prontosil Glucuronide [extracellular space] <=> Prontosil Glucuronide [periplasm]

860. Glucuronate transport in via proton symport Prontosil Glucuronide, periplasmatic
   H+ [periplasm] + Prontosil Glucuronide [periplasm] => H+ [cytosol] + Prontosil Glucuronide [cytosol]

861. beta-glucuronidase reaction product export Prontosil, periplasmatic
   Prontosil [cytosol] => Prontosil [periplasm]

862. Prontosil diffusion extracellular to periplasm
   Prontosil [extracellular space] <=> Prontosil [periplasm]

863. Propranolol Glucuronide diffusion extracellular to periplasm
   Propranolol Glucuronide [extracellular space] <=> Propranolol Glucuronide [periplasm]

864. Glucuronate transport in via proton symport Propranolol Glucuronide, periplasmatic
   H+ [periplasm] + Propranolol Glucuronide [periplasm] => H+ [cytosol] + Propranolol Glucuronide [cytosol]

865. beta-glucuronidase reaction product export Propranolol, periplasmatic
   Propranolol [cytosol] => Propranolol [periplasm]

866. Propranolol diffusion extracellular to periplasm
   Propranolol [extracellular space] <=> Propranolol [periplasm]

867. L-proline diffusion extracellular to periplasm
   L-proline [extracellular space] <=> L-proline [periplasm]

868. Transport of Proline via Pat4, periplasmatic
   L-proline [periplasm] <=> L-proline [cytosol]

869. L-proline transport via ABC system, periplasmatic
   ATP [cytosol] + H2O [cytosol] + L-proline [periplasm] => ADP [cytosol] + H+ [cytosol] + phosphate [cytosol] + L-proline [cytosol]

870. L proline transport in via proton symport, periplasmatic
   H+ [periplasm] + L-proline [periplasm] => H+ [cytosol] + L-proline [cytosol]

871. Na+/Proline-L Symporter, periplasmatic
   Sodium [periplasm] + L-proline [periplasm] => Sodium [cytosol] + L-proline [cytosol]

872. Paroxetine Mii Glucuronide diffusion extracellular to periplasm
   Paroxetine Mii Glucuronide [extracellular space] <=> Paroxetine Mii Glucuronide [periplasm]

873. Glucuronate transport in via proton symport Paroxetine Mii Glucuronide, periplasmatic
   H+ [periplasm] + Paroxetine Mii Glucuronide [periplasm] => H+ [cytosol] + Paroxetine Mii Glucuronide [cytosol]

874. beta-glucuronidase reaction product export Paroxetine Mii, periplasmatic
   Paroxetine Mii [cytosol] => Paroxetine Mii [periplasm]

875. Paroxetine Mii diffusion extracellular to periplasm
   Paroxetine Mii [extracellular space] <=> Paroxetine Mii [periplasm]

876. Paroxetine Mi Glucuronide diffusion extracellular to periplasm
   Paroxetine Mi Glucuronide [extracellular space] <=> Paroxetine Mi Glucuronide [periplasm]

877. Glucuronate transport in via proton symport Paroxetine Mi Glucuronide, periplasmatic
   H+ [periplasm] + Paroxetine Mi Glucuronide [periplasm] => H+ [cytosol] + Paroxetine Mi Glucuronide [cytosol]

878. beta-glucuronidase reaction product export Paroxetine Mi, periplasmatic
   Paroxetine Mi [cytosol] => Paroxetine Mi [periplasm]

879. Paroxetine Mi diffusion extracellular to periplasm
   Paroxetine Mi [extracellular space] <=> Paroxetine Mi [periplasm]

880. pitavastatin-glucuronide diffusion extracellular to periplasm
   pitavastatin-glucuronide [extracellular space] <=> pitavastatin-glucuronide [periplasm]

881. Glucuronate transport in via proton symport pitavastatin-glucuronide, periplasmatic
   H+ [periplasm] + pitavastatin-glucuronide [periplasm] => H+ [cytosol] + pitavastatin-glucuronide [cytosol]

882. beta-glucuronidase reaction product export pitavastatin, periplasmatic
   pitavastatin [cytosol] => pitavastatin [periplasm]

883. pitavastatin diffusion extracellular to periplasm
   pitavastatin [extracellular space] <=> pitavastatin [periplasm]

884. pravastatin glucuronide diffusion extracellular to periplasm
   pravastatin glucuronide [extracellular space] <=> pravastatin glucuronide [periplasm]

885. Glucuronate transport in via proton symport pravastatin glucuronide, periplasmatic
   H+ [periplasm] + pravastatin glucuronide [periplasm] => H+ [cytosol] + pravastatin glucuronide [cytosol]

886. beta-glucuronidase reaction product export pravastatin, periplasmatic
   pravastatin [cytosol] => pravastatin [periplasm]

887. pravastatin diffusion extracellular to periplasm
   pravastatin [extracellular space] <=> pravastatin [periplasm]

888. Pyridoxamine diffusion extracellular to periplasm
   Pyridoxamine [extracellular space] <=> Pyridoxamine [periplasm]

889. Pyridoxamine transport via ECF transporter, periplasmatic
   ATP [cytosol] + H2O [cytosol] + Pyridoxamine [periplasm] => ADP [cytosol] + H+ [cytosol] + phosphate [cytosol] + Pyridoxamine [cytosol]

890. Pyridoxine diffusion extracellular to periplasm
   Pyridoxine [extracellular space] <=> Pyridoxine [periplasm]

891. Pyridoxine transport via ECF transporter, periplasmatic
   ATP [cytosol] + H2O [cytosol] + Pyridoxine [periplasm] => ADP [cytosol] + H+ [cytosol] + phosphate [cytosol] + Pyridoxine [cytosol]

892. Pyridoxal diffusion extracellular to periplasm
   Pyridoxal [extracellular space] <=> Pyridoxal [periplasm]

893. Pyridoxal transport via ECF transporter, periplasmatic
   ATP [cytosol] + H2O [cytosol] + Pyridoxal [periplasm] => ADP [cytosol] + H+ [cytosol] + phosphate [cytosol] + Pyridoxal [cytosol]

894. Lactam N-Glucuronide Of R406 diffusion extracellular to periplasm
   Lactam N-Glucuronide Of R406 [extracellular space] <=> Lactam N-Glucuronide Of R406 [periplasm]

895. Glucuronate transport in via proton symport Lactam N-Glucuronide Of R406, periplasmatic
   H+ [periplasm] + Lactam N-Glucuronide Of R406 [periplasm] => H+ [cytosol] + Lactam N-Glucuronide Of R406 [cytosol]

896. beta-glucuronidase reaction product export R406, periplasmatic
   R406 [cytosol] => R406 [periplasm]

897. R406 diffusion extracellular to periplasm
   R406 [extracellular space] <=> R406 [periplasm]

898. Glucuronide R529 diffusion extracellular to periplasm
   Glucuronide R529 [extracellular space] <=> Glucuronide R529 [periplasm]

899. Glucuronate transport in via proton symport Glucuronide R529, periplasmatic
   H+ [periplasm] + Glucuronide R529 [periplasm] => H+ [cytosol] + Glucuronide R529 [cytosol]

900. beta-glucuronidase reaction product export R529, periplasmatic
   R529 [cytosol] => R529 [periplasm]

901. R529 diffusion extracellular to periplasm
   R529 [extracellular space] <=> R529 [periplasm]

902. R788 (Fostamatinib) diffusion extracellular to periplasm
   R788 (Fostamatinib) [extracellular space] <=> R788 (Fostamatinib) [periplasm]

903. regorafenib-N-?î?Ö-glucuronide diffusion extracellular to periplasm
   regorafenib-N-ß-glucuronide [extracellular space] <=> regorafenib-N-ß-glucuronide [periplasm]

904. Glucuronate transport in via proton symport regorafenib-glucuronide, periplasmatic
   H+ [periplasm] + regorafenib-N-ß-glucuronide [periplasm] => H+ [cytosol] + regorafenib-N-ß-glucuronide [cytosol]

905. beta-glucuronidase reaction product export regorafenib, periplasmatic
   Regorafenib [cytosol] => Regorafenib [periplasm]

906. Regorafenib diffusion extracellular to periplasm
   Regorafenib [extracellular space] <=> Regorafenib [periplasm]

907. Repaglinide Acyl-Beta-D-Glucuronide diffusion extracellular to periplasm
   Repaglinide Acyl-Beta-D-Glucuronide [extracellular space] <=> Repaglinide Acyl-Beta-D-Glucuronide [periplasm]

908. Glucuronate transport in via proton symport Repaglinide Acyl-Beta-D-Glucuronide, periplasmatic
   H+ [periplasm] + Repaglinide Acyl-Beta-D-Glucuronide [periplasm] => H+ [cytosol] + Repaglinide Acyl-Beta-D-Glucuronide [cytosol]

909. beta-glucuronidase reaction product export Repaglinide, periplasmatic
   Repaglinide [cytosol] => Repaglinide [periplasm]

910. Repaglinide diffusion extracellular to periplasm
   Repaglinide [extracellular space] <=> Repaglinide [periplasm]

911. Riboflavin diffusion extracellular to periplasm
   Riboflavin [extracellular space] <=> Riboflavin [periplasm]

912. riboflavin transport in via proton symport reversible, periplasmatic
   H+ [periplasm] + Riboflavin [periplasm] <=> H+ [cytosol] + Riboflavin [cytosol]

913. D-ribose diffusion extracellular to periplasm
   D-ribose [extracellular space] <=> D-ribose [periplasm]

914. D-ribose transport via ABC system, periplasmatic, EC 3.6.3.17
   ATP [cytosol] + H2O [cytosol] + D-ribose [periplasm] => ADP [cytosol] + H+ [cytosol] + phosphate [cytosol] + D-ribose [cytosol]

915. D-ribose transport out via ABC system, periplasmatic
   ATP [cytosol] + H2O [cytosol] + D-ribose [cytosol] => ADP [cytosol] + H+ [cytosol] + phosphate [cytosol] + D-ribose [periplasm]

916. L-Rhamnose diffusion extracellular to periplasm
   L-Rhamnose [extracellular space] <=> L-Rhamnose [periplasm]

917. L-rhamnose transport via proton symport, periplasmatic
   H+ [periplasm] + L-Rhamnose [periplasm] <=> H+ [cytosol] + L-Rhamnose [cytosol]

918. SKF 104557 Carbamyl Glucuronide diffusion extracellular to periplasm
   SKF 104557 Carbamyl Glucuronide [extracellular space] <=> SKF 104557 Carbamyl Glucuronide [periplasm]

919. Glucuronate transport in via proton symport SKF 104557 Carbamyl Glucuronide, periplasmatic
   H+ [periplasm] + SKF 104557 Carbamyl Glucuronide [periplasm] => H+ [cytosol] + SKF 104557 Carbamyl Glucuronide [cytosol]

920. beta-glucuronidase reaction product export SKF 104557  (N-Despropyl Ropinirole), periplasmatic
   SKF 104557 (N-Despropyl Ropinirole) [cytosol] => SKF 104557 (N-Despropyl Ropinirole) [periplasm]

921. SKF 104557  (N-Despropyl Ropinirole) diffusion extracellular to periplasm
   SKF 104557 (N-Despropyl Ropinirole) [extracellular space] <=> SKF 104557 (N-Despropyl Ropinirole) [periplasm]